645463.57 (emmamglass/PATHGENN): Propanoate metabolism
Organism: Clostridioides difficile R20291
10 reactions and 17 genes.
The model file names no subsystems; reactions are grouped by the subsystem or pathway that their identifiers have in BiGG, VMH, KEGG or MetaCyc, so a group may be only a fragment of its pathway.
Identifiers like cno:NT01CX_2368 are KEGG genes, often of other species, which seem to stand in for this genome's matching genes.

- Lactoyl-CoA <-> Acrylyl-CoA + H2O in the cytosol. Lactoyl-CoA hydro-lyase (EC 4.2.1.54), encoded by cno:NT01CX_2368 or meg:DKB62_04100 or dmi:Desmer_1800.
- 2-Hydroxybutyrate + NAD <-> NADH + H+ + 2-Oxobutyrate in the cytosol. 2-Hydroxybutyrate:NAD+ oxidoreductase (EC 1.1.1.27), encoded by cdc:CD196_2027.
- 2-Oxobutyrate + CoA <-> Propionyl-CoA + Formate in the cytosol. 2-Oxobutanoate formate lyase (EC 2.3.1.-, 2.3.1.54), encoded by ctae:BGI42_07810 or cale:FDN13_05170 or pca:Pcar_1397 or cdc:CD196_0706.
- Phosphate + Propionyl-CoA <-> Propionyl phosphate + CoA in the cytosol. PTAALT-RXN (EC 2.3.1.-, 2.3.1.222, 2.3.1.8), encoded by cdc:CD196_2524 or pdc:CDIF630_02124 or rtg:NCTC13098_06494.
- ATP + Propionate <-> ADP + Propionyl phosphate in the cytosol. ATP:propanoate phosphotransferase (EC 2.7.2.1, 2.7.2.15), encoded by cdf:CD630_11750.
- Propionate + ATP + CoA <-> ADP + Phosphate + Propionyl-CoA in the cytosol. Propanoate:CoA ligase (ADP-forming) (EC 6.2.1.13), encoded by tgg:A3K92_07265.
- Acetate + Acetoacetyl-CoA <-> Acetyl-CoA + Acetoacetate in the cytosol. Acetoacetyl-CoA:acetate CoA-transferase (EC 2.8.3.-, 2.8.3.8), encoded by cdc:CD196_2519 or cdc:CD196_2518.
- Propanal + NADH + H+ <-> Optal + NAD in the cytosol. Propane-1,3-diol:NAD+ 1-oxidoreductase (EC 1.1.1.1, 1.1.1.202), encoded by pdc:CDIF630_02111.
- Glycerone-phosphate -> Phosphate + 2-Oxopropanal in the cytosol. Glycerone-Phosphate Phosphate-Lyase (Methylglyoxal-Forming) (EC 4.2.3.3), encoded by cdf:CD630_11530.
- NADP + CoA + 3-Oxopropanoate <-> NADPH + H+ + Malonyl-CoA in the cytosol. 3-Oxopropanoate:Nadp+ Oxidoreductase (Coa-Malonylating) (EC 1.2.1.-, 1.2.1.18, 1.2.1.75), no gene assigned.